One subsystem of EMBL GEMs Dehalobacterium formicoaceticum DMC, a genome-scale metabolic model of Dehalobacterium formicoaceticum DMC: 7 reactions and 7 genes.
The model file names no subsystems; reactions are grouped by the subsystem or pathway that their identifiers have in BiGG, VMH, KEGG or MetaCyc, so a group may be only a fragment of its pathway.

- Acetaldehyde + Coenzyme A + Nicotinamide adenine dinucleotide ⇌ Acetyl-CoA + H+ + Nicotinamide adenine dinucleotide - reduced in the cytosol. Acetaldehyde dehydrogenase (acetylating) (EC 1.2.1.10), encoded by WP_089608531.1.
- Acetyl-CoA + Phosphate ⇌ Acetyl phosphate + Coenzyme A in the cytosol. Phosphotransacetylase (EC 2.3.1.8), no gene assigned.
- Acetate + ATP ⇌ Acetyl phosphate + ADP in the cytosol. Acetate kinase (EC 2.7.2.15), encoded by WP_089611765.1.
- Acetate + ATP + Coenzyme A → Acetyl-CoA + AMP + Diphosphate in the cytosol. Acetyl-CoA synthetase (EC 6.2.1.1), encoded by WP_089612111.1.
- L-Lactate ⇌ D-Lactate in the cytosol. Lactate racemase (EC 5.1.2.1), encoded by WP_089609515.1.
- H+ + Oxaloacetate → CO2 + Pyruvate in the cytosol. Oxaloacetate decarboxylase (EC 4.1.1.3), encoded by WP_089612674.1.
- Coenzyme A + Pyruvate → Acetyl-CoA + Formate in the cytosol. Pyruvate formate lyase (EC 2.3.1.54), encoded by WP_089610112.1 and WP_089612136.1.

Subsystem: Pyruvate metabolism